Pathway: Aminobenzoate degradation - Bacillus cereus FT9
KEGG pathway bcef00627
Organism: Bacillus cereus FT9 (Prokaryotes > Bacteria > Bacilli > Bacillus)
Derived from the reference map by orthology, which does not show that the pathway is active here.
Class: Metabolism > Xenobiotics biodegradation and metabolism

Reactions:
  Parathion => Paraoxon. Parathion + [Reduced NADPH---hemoprotein reductase] + Oxygen <=> Paraoxon + [Oxidized NADPH---hemoprotein reductase] + Sulfur + H2O (R05259, EC 1.14.14.1). Catalysed by cytochrome P450 / NADPH-cytochrome P450 reductase: BcrFT9_02490.
  Benzamide => Benzoate. Benzamide + H2O <=> Benzoate + Ammonia (R05590, EC 3.5.1.4). Catalysed by amidase: BcrFT9_01578.
  3-Hydroxy-5-oxohexanoate => 3-Hydroxy-5-oxohexanoyl-CoA. 3-Hydroxy-5-oxohexanoate + Acetyl-CoA <=> 3-Hydroxy-5-oxohexanoyl-CoA + Acetate (R07832, EC 2.8.3.8). Catalysed by acetate CoA/acetoacetate CoA-transferase alpha subunit: BcrFT9_01830; acetate CoA/acetoacetate CoA-transferase beta subunit: BcrFT9_01831.
